Taurine and hypotaurine metabolism in [Ruminococcaceae] bacterium CIM:MAG 1170 1 (metagenomic species pangenome msp_0729)
Subsystem of Gut microbiome atlas model msp_0729, a genome-scale metabolic model of [Ruminococcaceae] bacterium CIM:MAG 1170 1 (metagenomic species pangenome msp_0729). It holds 3 reactions.
The model file names no subsystems; reactions are grouped by the subsystem or pathway that their identifiers have in BiGG, VMH, KEGG or MetaCyc, so a group may be only a fragment of its pathway.

reaction | equation | compartment | EC | gene rule | PMID
rxn00173: Acetyl-CoA:orthophosphate acetyltransferase | Phosphate + Acetyl-CoA + H+ ⇌ CoA + Acetylphosphate | cytosol | 2.3.1.8 | - | -
rxn00225: ATP:acetate phosphotransferase | ADP + Acetylphosphate → ATP + Acetate + H+ | cytosol | 2.7.2.1, 2.7.2.15 | - | -
rxn01758 | H2O + NAD + 3-Sulfinoalanine → NADH + H+ + L-Cysteate | cytosol | - | - | -